One subsystem of EMBL GEMs Enterococcus casseliflavus EC20, a genome-scale metabolic model of Enterococcus casseliflavus EC20: 7 reactions and 8 genes.
The model file names no subsystems; reactions are grouped by the subsystem or pathway that their identifiers have in BiGG, VMH, KEGG or MetaCyc, so a group may be only a fragment of its pathway.

1. Acetate kinase, EC 2.7.2.15
   Acetate + ATP <=> Acetyl phosphate + ADP  (cytosol)
   Genes: P0G38_RS01715 [WP_005233419_1]

2. Phosphotransacetylase, EC 2.3.1.8
   Acetyl-CoA + Phosphate <=> Acetyl phosphate + CoA  (cytosol)
   Genes: pta [WP_005228517_1]

3. Alcohol dehydrogenase (ethanol), EC 1.1.1.71
   Ethanol + NAD+ <=> Acetaldehyde + H+ + NADH  (cytosol)
   Genes: WP_015509654.1

4. Acetaldehyde dehydrogenase (acetylating), EC 1.2.1.10
   Acetaldehyde + CoA + NAD+ <=> Acetyl-CoA + H+ + NADH  (cytosol)
   Genes: WP_010748754.1

5. D-Lactaldehyde NAD+ oxidoreductase (glutathione-formylating)
   Reduced glutathione + D-Lactaldehyde + NAD+ <=> H+ + (R)-S-Lactoylglutathione + NADH  (cytosol)

6. Oxaloacetate decarboxylase, EC 4.1.1.3
   H+ + Oxaloacetate => CO2 + Pyruvate  (cytosol)
   Genes: WP_015510586.1

7. Pyruvate formate lyase, EC 2.3.1.54
   CoA + Pyruvate => Acetyl-CoA + Formate  (cytosol)
   Genes: pflB [WP_010749399_1] or (WP_015509651.1 and WP_015509652.1)

Genes: WP_010748754.1, P0G38_RS01715, WP_015509654.1, WP_015510586.1, pflB, WP_015509651.1, WP_015509652.1, pta

Subsystem: Pyruvate metabolism